Cardiolipin Biosynthesis CL(18:1(9Z)/16:1(9Z)/22:5(7Z,10Z,13Z,16Z,19Z)/14:0) (PW297448)

Organism: Mus musculus
Category: Metabolic
Propagated by homology from PW216074

Summary
Cardiolipin (CL) is an important component of the inner mitochondrial membrane where it constitutes about 20% of the total lipid composition. It is essential for the optimal function of numerous enzymes that are involved in mitochondrial energy metabolism (Wikipedia). Cardiolipin biosynthesis occurs mainly in the mitochondria, but there also exists an alternative synthesis route for CDP-diacylglycerol that takes place in the endoplasmic reticulum. This second route may supplement this pathway. All membrane-localized enzymes are coloured dark green in the image. First, dihydroxyacetone phosphate (or glycerone phosphate) from glycolysis is used by the cytosolic enzyme glycerol-3-phosphate dehydrogenase [NAD(+)] to synthesize sn-glycerol 3-phosphate. Second, the mitochondrial outer membrane enzyme glycerol-3-phosphate acyltransferase esterifies an acyl-group to the sn-1 position of sn-glycerol 3-phosphate to form 1-acyl-sn-glycerol 3-phosphate (lysophosphatidic acid or LPA). Third, the enzyme 1-acyl-sn-glycerol-3-phosphate acyltransferase converts LPA into phosphatidic acid (PA or 1,2-diacyl-sn-glycerol 3-phosphate) by esterifying an acyl-group to the sn-2 position of the glycerol backbone. PA is then transferred to the inner mitochondrial membrane to continue cardiolipin synthesis. Fourth, magnesium-dependent phosphatidate cytidylyltransferase catalyzes the conversion of PA into CDP-diacylglycerol. Fifth, CDP-diacylglycerol--glycerol-3-phosphate 3-phosphatidyltransferase synthesizes phosphatidylglycerophosphate (PGP). Sixth, phosphatidylglycerophosphatase and protein-tyrosine phosphatase dephosphorylates PGP to form phosphatidylglycerol (PG). Last, cardiolipin synthase catalyzes the synthesis of cardiolipin by transferring a phosphatidyl group from a second CDP-diacylglycerol to PG. It requires a divalent metal cation cofactor.

Proteins
Glycerol-3-phosphate dehydrogenase [NAD(+)], cytoplasmic (Gpd1, P13707); Glycerol-3-phosphate dehydrogenase [NAD(+)], cytoplasmic (Gpd1, Q5DTS5); 1-Acyl-sn-glycerol-3-phosphate acyltransferase epsilon (Agpat5, Q9D1E8); 1-acyl-sn-glycerol-3-phosphate acyltransferase epsilon (Agpat5, Q8CGN6); Phosphatidate cytidylyltransferase 2 (Cds2, Q99L43); Phosphatidate cytidylyltransferase 2 (Cds2, Q6NSU1); CDP-diacylglycerol--glycerol-3-phosphate 3-phosphatidyltransferase, mitochondrial (Pgs1, Q8BHF7); CDP-diacylglycerol--glycerol-3-phosphate 3-phosphatidyltransferase, mitochondrial (Pgs1, Q8R4R7); Phosphatidylglycerophosphatase and protein-tyrosine phosphatase 1 (Ptpmt1, Q66GT5); Phosphatidylglycerophosphatase and protein-tyrosine phosphatase 1 (Ptpmt1, Q9D622); Glycerol-3-phosphate acyltransferase; Cardiolipin synthase

Genes in the diagram
Gpam, Crls1

Metabolites
CDP-DG(18:1(9Z)/16:1(9Z)); Coenzyme A; Cytidine monophosphate; Cytidine triphosphate; Dihydroxyacetone phosphate; Glycerol 3-phosphate; Hydrogen Ion; LysoPA(18:1(9Z)/0:0); NAD; NADH; Oleoyl-CoA; PA(18:1(9Z)/16:1(9Z)); Palmitoleyl-CoA; PG(16:0/16:0); PGP(18:1(9Z)/16:1(9Z)); Phosphate; Pyrophosphate; Water

Reactions among these elements
1. Dihydroxyacetone phosphate + NADH => Glycerol 3-phosphate + NAD; catalyst: Glycerol-3-phosphate dehydrogenase [NAD(+)], cytoplasmic (Gpd1)
2. Oleoyl-CoA + Glycerol 3-phosphate => Coenzyme A + LysoPA(18:1(9Z)/0:0); catalyst: Glycerol-3-phosphate acyltransferase (Gpam), glycerol-3-phosphate acyltransferase
3. LysoPA(18:1(9Z)/0:0) + Palmitoleyl-CoA => PA(18:1(9Z)/16:1(9Z)) + Coenzyme A; catalyst: 1-Acyl-sn-glycerol-3-phosphate acyltransferase epsilon (Agpat5)
4. Cytidine triphosphate + PA(18:1(9Z)/16:1(9Z)) => Pyrophosphate + CDP-DG(18:1(9Z)/16:1(9Z)); catalyst: Phosphatidate cytidylyltransferase 2 (Cds2)
5. CDP-DG(18:1(9Z)/16:1(9Z)) + Glycerol 3-phosphate => PGP(18:1(9Z)/16:1(9Z)) + Cytidine monophosphate; catalyst: CDP-diacylglycerol--glycerol-3-phosphate 3-phosphatidyltransferase, mitochondrial (Pgs1)